Reactions with no subsystem in an organism or community that the file does not name (part 248 of 494)
Subsystem of ME_matrix_GlcAer_WT (opencobra/cobratoolbox), a genome-scale metabolic model of an organism or community that the file does not name. It holds 61636 reactions.

- 1014 EF-G.GTP + 66 EF-Tu.GTP.ala1-tRNA + 30 EF-Tu.GTP.ala2-tRNA + 41 EF-Tu.GTP.arg1-tRNA + EF-Tu.GTP.argU-tRNA + EF-Tu.GTP.argW-tRNA + EF-Tu.GTP.argX-tRNA + 58 EF-Tu.GTP.asn1-tRNA + 52 EF-Tu.GTP.asp1-tRNA + 14 EF-Tu.GTP.cysT-tRNA + 26 EF-Tu.GTP.gln1-tRNA + 11 EF-Tu.GTP.gln2-tRNA + 54 EF-Tu.GTP.glu1-tRNA + 78 EF-Tu.GTP.gly1-tRNA + 4 EF-Tu.GTP.glyT-tRNA + 10 EF-Tu.GTP.glyU-tRNA + 21 EF-Tu.GTP.hisR-tRNA + 46 EF-Tu.GTP.ile1-tRNA + 53 EF-Tu.GTP.leu1-tRNA + 10 EF-Tu.GTP.leu2-tRNA + 18 EF-Tu.GTP.leuU-tRNA + 3 EF-Tu.GTP.leuZ-tRNA + 60 EF-Tu.GTP.lys1-tRNA + 24 EF-Tu.GTP.met1-tRNA + 45 EF-Tu.GTP.phe1-tRNA + 32 EF-Tu.GTP.pro1-tRNA + 4 EF-Tu.GTP.pro2-tRNA + EF-Tu.GTP.proL-tRNA + 14 EF-Tu.GTP.proM-tRNA + 17 EF-Tu.GTP.ser1-tRNA + 7 EF-Tu.GTP.ser2-tRNA + 10 EF-Tu.GTP.ser3-tRNA + 4 EF-Tu.GTP.serT-tRNA + 17 EF-Tu.GTP.serV-tRNA + 32 EF-Tu.GTP.thr1-tRNA + 9 EF-Tu.GTP.thr2-tRNA + 21 EF-Tu.GTP.thr3-tRNA + 3 EF-Tu.GTP.thrU-tRNA + 28 EF-Tu.GTP.trpT-tRNA + 35 EF-Tu.GTP.tyr1-tRNA + 26 EF-Tu.GTP.val1-tRNA + 16 EF-Tu.GTP.val2-tRNA + 11 EF-Tu.GTP.val3-tRNA + 5070 mg2 + rib_ini_b3894_1 -> rib_70_elo1_b3894_1_cplx. tl_elo_b3894_1_rib1, no gene assigned.
- 1013 H2O + rib_70_elo1_b3894_1_cplx -> 1013 EF-G.GDP + 1013 EF-Tu.GDP + 66 ala1_tRNA + 30 ala2_tRNA + 41 arg1_tRNA + argU_tRNA + argW_tRNA + argX_tRNA + 58 asn1_tRNA + 52 asp1_tRNA + 14 cysT_tRNA + fmet_tRNA + 26 gln1_tRNA + 11 gln2_tRNA + 54 glu1_tRNA + 78 gly1_tRNA + 4 glyT_tRNA + 10 glyU_tRNA + 2026 H+ + 21 hisR_tRNA + 46 ile1_tRNA + 53 leu1_tRNA + 10 leu2_tRNA + 18 leuU_tRNA + 3 leuZ_tRNA + 60 lys1_tRNA + 24 met1_tRNA + 5070 mg2 + 45 phe1_tRNA + 2026 Phosphate + 32 pro1_tRNA + 4 pro2_tRNA + proL_tRNA + 14 proM_tRNA + rib_70_elo2_b3894_1_cplx + 17 ser1_tRNA + 7 ser2_tRNA + 10 ser3_tRNA + 4 serT_tRNA + 17 serV_tRNA + 32 thr1_tRNA + 9 thr2_tRNA + 21 thr3_tRNA + 3 thrU_tRNA + 28 trpT_tRNA + 35 tyr1_tRNA + 25 val1_tRNA + 16 val2_tRNA + 11 val3_tRNA. tl_elo_b3894_1_rib2, no gene assigned.
- 29406 EF-G.GTP + 1914 EF-Tu.GTP.ala1-tRNA + 870 EF-Tu.GTP.ala2-tRNA + 1189 EF-Tu.GTP.arg1-tRNA + 29 EF-Tu.GTP.argU-tRNA + 29 EF-Tu.GTP.argW-tRNA + 29 EF-Tu.GTP.argX-tRNA + 1682 EF-Tu.GTP.asn1-tRNA + 1508 EF-Tu.GTP.asp1-tRNA + 406 EF-Tu.GTP.cysT-tRNA + 754 EF-Tu.GTP.gln1-tRNA + 319 EF-Tu.GTP.gln2-tRNA + 1566 EF-Tu.GTP.glu1-tRNA + 2262 EF-Tu.GTP.gly1-tRNA + 116 EF-Tu.GTP.glyT-tRNA + 290 EF-Tu.GTP.glyU-tRNA + 609 EF-Tu.GTP.hisR-tRNA + 1334 EF-Tu.GTP.ile1-tRNA + 1537 EF-Tu.GTP.leu1-tRNA + 290 EF-Tu.GTP.leu2-tRNA + 522 EF-Tu.GTP.leuU-tRNA + 87 EF-Tu.GTP.leuZ-tRNA + 1740 EF-Tu.GTP.lys1-tRNA + 696 EF-Tu.GTP.met1-tRNA + 1305 EF-Tu.GTP.phe1-tRNA + 928 EF-Tu.GTP.pro1-tRNA + 116 EF-Tu.GTP.pro2-tRNA + 29 EF-Tu.GTP.proL-tRNA + 406 EF-Tu.GTP.proM-tRNA + 493 EF-Tu.GTP.ser1-tRNA + 203 EF-Tu.GTP.ser2-tRNA + 290 EF-Tu.GTP.ser3-tRNA + 116 EF-Tu.GTP.serT-tRNA + 493 EF-Tu.GTP.serV-tRNA + 928 EF-Tu.GTP.thr1-tRNA + 261 EF-Tu.GTP.thr2-tRNA + 609 EF-Tu.GTP.thr3-tRNA + 87 EF-Tu.GTP.thrU-tRNA + 812 EF-Tu.GTP.trpT-tRNA + 1015 EF-Tu.GTP.tyr1-tRNA + 754 EF-Tu.GTP.val1-tRNA + 464 EF-Tu.GTP.val2-tRNA + 319 EF-Tu.GTP.val3-tRNA + 147030 mg2 + rib_ini_b3894_29 -> rib_70_elo1_b3894_29_cplx. tl_elo_b3894_29_rib1, no gene assigned.
- 29377 H2O + rib_70_elo1_b3894_29_cplx -> 29377 EF-G.GDP + 29377 EF-Tu.GDP + 1914 ala1_tRNA + 870 ala2_tRNA + 1189 arg1_tRNA + 29 argU_tRNA + 29 argW_tRNA + 29 argX_tRNA + 1682 asn1_tRNA + 1508 asp1_tRNA + 406 cysT_tRNA + 29 fmet_tRNA + 754 gln1_tRNA + 319 gln2_tRNA + 1566 glu1_tRNA + 2262 gly1_tRNA + 116 glyT_tRNA + 290 glyU_tRNA + 58754 H+ + 609 hisR_tRNA + 1334 ile1_tRNA + 1537 leu1_tRNA + 290 leu2_tRNA + 522 leuU_tRNA + 87 leuZ_tRNA + 1740 lys1_tRNA + 696 met1_tRNA + 147030 mg2 + 1305 phe1_tRNA + 58754 Phosphate + 928 pro1_tRNA + 116 pro2_tRNA + 29 proL_tRNA + 406 proM_tRNA + rib_70_elo2_b3894_29_cplx + 493 ser1_tRNA + 203 ser2_tRNA + 290 ser3_tRNA + 116 serT_tRNA + 493 serV_tRNA + 928 thr1_tRNA + 261 thr2_tRNA + 609 thr3_tRNA + 87 thrU_tRNA + 812 trpT_tRNA + 1015 tyr1_tRNA + 725 val1_tRNA + 464 val2_tRNA + 319 val3_tRNA. tl_elo_b3894_29_rib2, no gene assigned.
- 59826 EF-G.GTP + 3894 EF-Tu.GTP.ala1-tRNA + 1770 EF-Tu.GTP.ala2-tRNA + 2419 EF-Tu.GTP.arg1-tRNA + 59 EF-Tu.GTP.argU-tRNA + 59 EF-Tu.GTP.argW-tRNA + 59 EF-Tu.GTP.argX-tRNA + 3422 EF-Tu.GTP.asn1-tRNA + 3068 EF-Tu.GTP.asp1-tRNA + 826 EF-Tu.GTP.cysT-tRNA + 1534 EF-Tu.GTP.gln1-tRNA + 649 EF-Tu.GTP.gln2-tRNA + 3186 EF-Tu.GTP.glu1-tRNA + 4602 EF-Tu.GTP.gly1-tRNA + 236 EF-Tu.GTP.glyT-tRNA + 590 EF-Tu.GTP.glyU-tRNA + 1239 EF-Tu.GTP.hisR-tRNA + 2714 EF-Tu.GTP.ile1-tRNA + 3127 EF-Tu.GTP.leu1-tRNA + 590 EF-Tu.GTP.leu2-tRNA + 1062 EF-Tu.GTP.leuU-tRNA + 177 EF-Tu.GTP.leuZ-tRNA + 3540 EF-Tu.GTP.lys1-tRNA + 1416 EF-Tu.GTP.met1-tRNA + 2655 EF-Tu.GTP.phe1-tRNA + 1888 EF-Tu.GTP.pro1-tRNA + 236 EF-Tu.GTP.pro2-tRNA + 59 EF-Tu.GTP.proL-tRNA + 826 EF-Tu.GTP.proM-tRNA + 1003 EF-Tu.GTP.ser1-tRNA + 413 EF-Tu.GTP.ser2-tRNA + 590 EF-Tu.GTP.ser3-tRNA + 236 EF-Tu.GTP.serT-tRNA + 1003 EF-Tu.GTP.serV-tRNA + 1888 EF-Tu.GTP.thr1-tRNA + 531 EF-Tu.GTP.thr2-tRNA + 1239 EF-Tu.GTP.thr3-tRNA + 177 EF-Tu.GTP.thrU-tRNA + 1652 EF-Tu.GTP.trpT-tRNA + 2065 EF-Tu.GTP.tyr1-tRNA + 1534 EF-Tu.GTP.val1-tRNA + 944 EF-Tu.GTP.val2-tRNA + 649 EF-Tu.GTP.val3-tRNA + 299130 mg2 + rib_ini_b3894_59 -> rib_70_elo1_b3894_59_cplx. tl_elo_b3894_59_rib1, no gene assigned.
- 59767 H2O + rib_70_elo1_b3894_59_cplx -> 59767 EF-G.GDP + 59767 EF-Tu.GDP + 3894 ala1_tRNA + 1770 ala2_tRNA + 2419 arg1_tRNA + 59 argU_tRNA + 59 argW_tRNA + 59 argX_tRNA + 3422 asn1_tRNA + 3068 asp1_tRNA + 826 cysT_tRNA + 59 fmet_tRNA + 1534 gln1_tRNA + 649 gln2_tRNA + 3186 glu1_tRNA + 4602 gly1_tRNA + 236 glyT_tRNA + 590 glyU_tRNA + 119534 H+ + 1239 hisR_tRNA + 2714 ile1_tRNA + 3127 leu1_tRNA + 590 leu2_tRNA + 1062 leuU_tRNA + 177 leuZ_tRNA + 3540 lys1_tRNA + 1416 met1_tRNA + 299130 mg2 + 2655 phe1_tRNA + 119534 Phosphate + 1888 pro1_tRNA + 236 pro2_tRNA + 59 proL_tRNA + 826 proM_tRNA + rib_70_elo2_b3894_59_cplx + 1003 ser1_tRNA + 413 ser2_tRNA + 590 ser3_tRNA + 236 serT_tRNA + 1003 serV_tRNA + 1888 thr1_tRNA + 531 thr2_tRNA + 1239 thr3_tRNA + 177 thrU_tRNA + 1652 trpT_tRNA + 2065 tyr1_tRNA + 1475 val1_tRNA + 944 val2_tRNA + 649 val3_tRNA. tl_elo_b3894_59_rib2, no gene assigned.
- 4368 EF-G.GTP + 224 EF-Tu.GTP.ala1-tRNA + 128 EF-Tu.GTP.ala2-tRNA + 128 EF-Tu.GTP.arg1-tRNA + 16 EF-Tu.GTP.argX-tRNA + 176 EF-Tu.GTP.asn1-tRNA + 240 EF-Tu.GTP.asp1-tRNA + 48 EF-Tu.GTP.cysT-tRNA + 96 EF-Tu.GTP.gln1-tRNA + 112 EF-Tu.GTP.gln2-tRNA + 208 EF-Tu.GTP.glu1-tRNA + 336 EF-Tu.GTP.gly1-tRNA + 32 EF-Tu.GTP.glyT-tRNA + 16 EF-Tu.GTP.glyU-tRNA + 144 EF-Tu.GTP.hisR-tRNA + 224 EF-Tu.GTP.ile1-tRNA + 16 EF-Tu.GTP.ile2-tRNA + 176 EF-Tu.GTP.leu1-tRNA + 48 EF-Tu.GTP.leu2-tRNA + 144 EF-Tu.GTP.leuU-tRNA + 16 EF-Tu.GTP.leuW-tRNA + 80 EF-Tu.GTP.leuZ-tRNA + 176 EF-Tu.GTP.lys1-tRNA + 112 EF-Tu.GTP.met1-tRNA + 192 EF-Tu.GTP.phe1-tRNA + 112 EF-Tu.GTP.pro1-tRNA + 32 EF-Tu.GTP.pro2-tRNA + 64 EF-Tu.GTP.proL-tRNA + 32 EF-Tu.GTP.proM-tRNA + 48 EF-Tu.GTP.ser1-tRNA + 48 EF-Tu.GTP.ser3-tRNA + 16 EF-Tu.GTP.serT-tRNA + 96 EF-Tu.GTP.serV-tRNA + 208 EF-Tu.GTP.thr1-tRNA + 48 EF-Tu.GTP.thr2-tRNA + 64 EF-Tu.GTP.thr3-tRNA + 16 EF-Tu.GTP.thrU-tRNA + 112 EF-Tu.GTP.trpT-tRNA + 80 EF-Tu.GTP.tyr1-tRNA + 144 EF-Tu.GTP.val1-tRNA + 112 EF-Tu.GTP.val2-tRNA + 48 EF-Tu.GTP.val3-tRNA + 21840 mg2 + rib_ini_b3902_16 -> rib_70_elo1_b3902_16_cplx. tl_elo_b3902_16_rib1, no gene assigned.
- 4352 H2O + rib_70_elo1_b3902_16_cplx -> 4352 EF-G.GDP + 4352 EF-Tu.GDP + 224 ala1_tRNA + 128 ala2_tRNA + 128 arg1_tRNA + 16 argX_tRNA + 176 asn1_tRNA + 240 asp1_tRNA + 48 cysT_tRNA + 16 fmet_tRNA + 96 gln1_tRNA + 112 gln2_tRNA + 208 glu1_tRNA + 336 gly1_tRNA + 32 glyT_tRNA + 16 glyU_tRNA + 8704 H+ + 144 hisR_tRNA + 224 ile1_tRNA + 16 ile2_tRNA + 160 leu1_tRNA + 48 leu2_tRNA + 144 leuU_tRNA + 16 leuW_tRNA + 80 leuZ_tRNA + 176 lys1_tRNA + 112 met1_tRNA + 21840 mg2 + 192 phe1_tRNA + 8704 Phosphate + 112 pro1_tRNA + 32 pro2_tRNA + 64 proL_tRNA + 32 proM_tRNA + rib_70_elo2_b3902_16_cplx + 48 ser1_tRNA + 48 ser3_tRNA + 16 serT_tRNA + 96 serV_tRNA + 208 thr1_tRNA + 48 thr2_tRNA + 64 thr3_tRNA + 16 thrU_tRNA + 112 trpT_tRNA + 80 tyr1_tRNA + 144 val1_tRNA + 112 val2_tRNA + 48 val3_tRNA. tl_elo_b3902_16_rib2, no gene assigned.
- 273 EF-G.GTP + 14 EF-Tu.GTP.ala1-tRNA + 8 EF-Tu.GTP.ala2-tRNA + 8 EF-Tu.GTP.arg1-tRNA + EF-Tu.GTP.argX-tRNA + 11 EF-Tu.GTP.asn1-tRNA + 15 EF-Tu.GTP.asp1-tRNA + 3 EF-Tu.GTP.cysT-tRNA + 6 EF-Tu.GTP.gln1-tRNA + 7 EF-Tu.GTP.gln2-tRNA + 13 EF-Tu.GTP.glu1-tRNA + 21 EF-Tu.GTP.gly1-tRNA + 2 EF-Tu.GTP.glyT-tRNA + EF-Tu.GTP.glyU-tRNA + 9 EF-Tu.GTP.hisR-tRNA + 14 EF-Tu.GTP.ile1-tRNA + EF-Tu.GTP.ile2-tRNA + 11 EF-Tu.GTP.leu1-tRNA + 3 EF-Tu.GTP.leu2-tRNA + 9 EF-Tu.GTP.leuU-tRNA + EF-Tu.GTP.leuW-tRNA + 5 EF-Tu.GTP.leuZ-tRNA + 11 EF-Tu.GTP.lys1-tRNA + 7 EF-Tu.GTP.met1-tRNA + 12 EF-Tu.GTP.phe1-tRNA + 7 EF-Tu.GTP.pro1-tRNA + 2 EF-Tu.GTP.pro2-tRNA + 4 EF-Tu.GTP.proL-tRNA + 2 EF-Tu.GTP.proM-tRNA + 3 EF-Tu.GTP.ser1-tRNA + 3 EF-Tu.GTP.ser3-tRNA + EF-Tu.GTP.serT-tRNA + 6 EF-Tu.GTP.serV-tRNA + 13 EF-Tu.GTP.thr1-tRNA + 3 EF-Tu.GTP.thr2-tRNA + 4 EF-Tu.GTP.thr3-tRNA + EF-Tu.GTP.thrU-tRNA + 7 EF-Tu.GTP.trpT-tRNA + 5 EF-Tu.GTP.tyr1-tRNA + 9 EF-Tu.GTP.val1-tRNA + 7 EF-Tu.GTP.val2-tRNA + 3 EF-Tu.GTP.val3-tRNA + 1365 mg2 + rib_ini_b3902_1 -> rib_70_elo1_b3902_1_cplx. tl_elo_b3902_1_rib1, no gene assigned.
- 272 H2O + rib_70_elo1_b3902_1_cplx -> 272 EF-G.GDP + 272 EF-Tu.GDP + 14 ala1_tRNA + 8 ala2_tRNA + 8 arg1_tRNA + argX_tRNA + 11 asn1_tRNA + 15 asp1_tRNA + 3 cysT_tRNA + fmet_tRNA + 6 gln1_tRNA + 7 gln2_tRNA + 13 glu1_tRNA + 21 gly1_tRNA + 2 glyT_tRNA + glyU_tRNA + 544 H+ + 9 hisR_tRNA + 14 ile1_tRNA + ile2_tRNA + 10 leu1_tRNA + 3 leu2_tRNA + 9 leuU_tRNA + leuW_tRNA + 5 leuZ_tRNA + 11 lys1_tRNA + 7 met1_tRNA + 1365 mg2 + 12 phe1_tRNA + 544 Phosphate + 7 pro1_tRNA + 2 pro2_tRNA + 4 proL_tRNA + 2 proM_tRNA + rib_70_elo2_b3902_1_cplx + 3 ser1_tRNA + 3 ser3_tRNA + serT_tRNA + 6 serV_tRNA + 13 thr1_tRNA + 3 thr2_tRNA + 4 thr3_tRNA + thrU_tRNA + 7 trpT_tRNA + 5 tyr1_tRNA + 9 val1_tRNA + 7 val2_tRNA + 3 val3_tRNA. tl_elo_b3902_1_rib2, no gene assigned.
- 2184 EF-G.GTP + 112 EF-Tu.GTP.ala1-tRNA + 64 EF-Tu.GTP.ala2-tRNA + 64 EF-Tu.GTP.arg1-tRNA + 8 EF-Tu.GTP.argX-tRNA + 88 EF-Tu.GTP.asn1-tRNA + 120 EF-Tu.GTP.asp1-tRNA + 24 EF-Tu.GTP.cysT-tRNA + 48 EF-Tu.GTP.gln1-tRNA + 56 EF-Tu.GTP.gln2-tRNA + 104 EF-Tu.GTP.glu1-tRNA + 168 EF-Tu.GTP.gly1-tRNA + 16 EF-Tu.GTP.glyT-tRNA + 8 EF-Tu.GTP.glyU-tRNA + 72 EF-Tu.GTP.hisR-tRNA + 112 EF-Tu.GTP.ile1-tRNA + 8 EF-Tu.GTP.ile2-tRNA + 88 EF-Tu.GTP.leu1-tRNA + 24 EF-Tu.GTP.leu2-tRNA + 72 EF-Tu.GTP.leuU-tRNA + 8 EF-Tu.GTP.leuW-tRNA + 40 EF-Tu.GTP.leuZ-tRNA + 88 EF-Tu.GTP.lys1-tRNA + 56 EF-Tu.GTP.met1-tRNA + 96 EF-Tu.GTP.phe1-tRNA + 56 EF-Tu.GTP.pro1-tRNA + 16 EF-Tu.GTP.pro2-tRNA + 32 EF-Tu.GTP.proL-tRNA + 16 EF-Tu.GTP.proM-tRNA + 24 EF-Tu.GTP.ser1-tRNA + 24 EF-Tu.GTP.ser3-tRNA + 8 EF-Tu.GTP.serT-tRNA + 48 EF-Tu.GTP.serV-tRNA + 104 EF-Tu.GTP.thr1-tRNA + 24 EF-Tu.GTP.thr2-tRNA + 32 EF-Tu.GTP.thr3-tRNA + 8 EF-Tu.GTP.thrU-tRNA + 56 EF-Tu.GTP.trpT-tRNA + 40 EF-Tu.GTP.tyr1-tRNA + 72 EF-Tu.GTP.val1-tRNA + 56 EF-Tu.GTP.val2-tRNA + 24 EF-Tu.GTP.val3-tRNA + 10920 mg2 + rib_ini_b3902_8 -> rib_70_elo1_b3902_8_cplx. tl_elo_b3902_8_rib1, no gene assigned.
- 2176 H2O + rib_70_elo1_b3902_8_cplx -> 2176 EF-G.GDP + 2176 EF-Tu.GDP + 112 ala1_tRNA + 64 ala2_tRNA + 64 arg1_tRNA + 8 argX_tRNA + 88 asn1_tRNA + 120 asp1_tRNA + 24 cysT_tRNA + 8 fmet_tRNA + 48 gln1_tRNA + 56 gln2_tRNA + 104 glu1_tRNA + 168 gly1_tRNA + 16 glyT_tRNA + 8 glyU_tRNA + 4352 H+ + 72 hisR_tRNA + 112 ile1_tRNA + 8 ile2_tRNA + 80 leu1_tRNA + 24 leu2_tRNA + 72 leuU_tRNA + 8 leuW_tRNA + 40 leuZ_tRNA + 88 lys1_tRNA + 56 met1_tRNA + 10920 mg2 + 96 phe1_tRNA + 4352 Phosphate + 56 pro1_tRNA + 16 pro2_tRNA + 32 proL_tRNA + 16 proM_tRNA + rib_70_elo2_b3902_8_cplx + 24 ser1_tRNA + 24 ser3_tRNA + 8 serT_tRNA + 48 serV_tRNA + 104 thr1_tRNA + 24 thr2_tRNA + 32 thr3_tRNA + 8 thrU_tRNA + 56 trpT_tRNA + 40 tyr1_tRNA + 72 val1_tRNA + 56 val2_tRNA + 24 val3_tRNA. tl_elo_b3902_8_rib2, no gene assigned.
- 5016 EF-G.GTP + 276 EF-Tu.GTP.ala1-tRNA + 240 EF-Tu.GTP.ala2-tRNA + 288 EF-Tu.GTP.arg1-tRNA + 48 EF-Tu.GTP.argX-tRNA + 144 EF-Tu.GTP.asn1-tRNA + 348 EF-Tu.GTP.asp1-tRNA + 60 EF-Tu.GTP.cysT-tRNA + 168 EF-Tu.GTP.gln1-tRNA + 48 EF-Tu.GTP.gln2-tRNA + 360 EF-Tu.GTP.glu1-tRNA + 204 EF-Tu.GTP.gly1-tRNA + 84 EF-Tu.GTP.glyU-tRNA + 180 EF-Tu.GTP.hisR-tRNA + 264 EF-Tu.GTP.ile1-tRNA + 324 EF-Tu.GTP.leu1-tRNA + 60 EF-Tu.GTP.leu2-tRNA + 84 EF-Tu.GTP.leuU-tRNA + 48 EF-Tu.GTP.leuW-tRNA + 24 EF-Tu.GTP.leuZ-tRNA + 192 EF-Tu.GTP.lys1-tRNA + 96 EF-Tu.GTP.met1-tRNA + 168 EF-Tu.GTP.phe1-tRNA + 132 EF-Tu.GTP.pro1-tRNA + 24 EF-Tu.GTP.pro2-tRNA + 24 EF-Tu.GTP.proL-tRNA + 48 EF-Tu.GTP.proM-tRNA + 72 EF-Tu.GTP.ser1-tRNA + 12 EF-Tu.GTP.ser2-tRNA + 72 EF-Tu.GTP.ser3-tRNA + 24 EF-Tu.GTP.serT-tRNA + 168 EF-Tu.GTP.serV-tRNA + 72 EF-Tu.GTP.thr1-tRNA + 48 EF-Tu.GTP.thr2-tRNA + 48 EF-Tu.GTP.thr3-tRNA + 36 EF-Tu.GTP.thrU-tRNA + 132 EF-Tu.GTP.trpT-tRNA + 120 EF-Tu.GTP.tyr1-tRNA + 120 EF-Tu.GTP.val1-tRNA + 60 EF-Tu.GTP.val2-tRNA + 96 EF-Tu.GTP.val3-tRNA + 25080 mg2 + rib_ini_b3903_12 -> rib_70_elo1_b3903_12_cplx. tl_elo_b3903_12_rib1, no gene assigned.
- 5004 H2O + rib_70_elo1_b3903_12_cplx -> 5004 EF-G.GDP + 5004 EF-Tu.GDP + 276 ala1_tRNA + 240 ala2_tRNA + 288 arg1_tRNA + 48 argX_tRNA + 144 asn1_tRNA + 348 asp1_tRNA + 60 cysT_tRNA + 12 fmet_tRNA + 168 gln1_tRNA + 48 gln2_tRNA + 360 glu1_tRNA + 204 gly1_tRNA + 72 glyU_tRNA + 10008 H+ + 180 hisR_tRNA + 264 ile1_tRNA + 324 leu1_tRNA + 60 leu2_tRNA + 84 leuU_tRNA + 48 leuW_tRNA + 24 leuZ_tRNA + 192 lys1_tRNA + 96 met1_tRNA + 25080 mg2 + 168 phe1_tRNA + 10008 Phosphate + 132 pro1_tRNA + 24 pro2_tRNA + 24 proL_tRNA + 48 proM_tRNA + rib_70_elo2_b3903_12_cplx + 72 ser1_tRNA + 12 ser2_tRNA + 72 ser3_tRNA + 24 serT_tRNA + 168 serV_tRNA + 72 thr1_tRNA + 48 thr2_tRNA + 48 thr3_tRNA + 36 thrU_tRNA + 132 trpT_tRNA + 120 tyr1_tRNA + 120 val1_tRNA + 60 val2_tRNA + 96 val3_tRNA. tl_elo_b3903_12_rib2, no gene assigned.
- 418 EF-G.GTP + 23 EF-Tu.GTP.ala1-tRNA + 20 EF-Tu.GTP.ala2-tRNA + 24 EF-Tu.GTP.arg1-tRNA + 4 EF-Tu.GTP.argX-tRNA + 12 EF-Tu.GTP.asn1-tRNA + 29 EF-Tu.GTP.asp1-tRNA + 5 EF-Tu.GTP.cysT-tRNA + 14 EF-Tu.GTP.gln1-tRNA + 4 EF-Tu.GTP.gln2-tRNA + 30 EF-Tu.GTP.glu1-tRNA + 17 EF-Tu.GTP.gly1-tRNA + 7 EF-Tu.GTP.glyU-tRNA + 15 EF-Tu.GTP.hisR-tRNA + 22 EF-Tu.GTP.ile1-tRNA + 27 EF-Tu.GTP.leu1-tRNA + 5 EF-Tu.GTP.leu2-tRNA + 7 EF-Tu.GTP.leuU-tRNA + 4 EF-Tu.GTP.leuW-tRNA + 2 EF-Tu.GTP.leuZ-tRNA + 16 EF-Tu.GTP.lys1-tRNA + 8 EF-Tu.GTP.met1-tRNA + 14 EF-Tu.GTP.phe1-tRNA + 11 EF-Tu.GTP.pro1-tRNA + 2 EF-Tu.GTP.pro2-tRNA + 2 EF-Tu.GTP.proL-tRNA + 4 EF-Tu.GTP.proM-tRNA + 6 EF-Tu.GTP.ser1-tRNA + EF-Tu.GTP.ser2-tRNA + 6 EF-Tu.GTP.ser3-tRNA + 2 EF-Tu.GTP.serT-tRNA + 14 EF-Tu.GTP.serV-tRNA + 6 EF-Tu.GTP.thr1-tRNA + 4 EF-Tu.GTP.thr2-tRNA + 4 EF-Tu.GTP.thr3-tRNA + 3 EF-Tu.GTP.thrU-tRNA + 11 EF-Tu.GTP.trpT-tRNA + 10 EF-Tu.GTP.tyr1-tRNA + 10 EF-Tu.GTP.val1-tRNA + 5 EF-Tu.GTP.val2-tRNA + 8 EF-Tu.GTP.val3-tRNA + 2090 mg2 + rib_ini_b3903_1 -> rib_70_elo1_b3903_1_cplx. tl_elo_b3903_1_rib1, no gene assigned.
- 417 H2O + rib_70_elo1_b3903_1_cplx -> 417 EF-G.GDP + 417 EF-Tu.GDP + 23 ala1_tRNA + 20 ala2_tRNA + 24 arg1_tRNA + 4 argX_tRNA + 12 asn1_tRNA + 29 asp1_tRNA + 5 cysT_tRNA + fmet_tRNA + 14 gln1_tRNA + 4 gln2_tRNA + 30 glu1_tRNA + 17 gly1_tRNA + 6 glyU_tRNA + 834 H+ + 15 hisR_tRNA + 22 ile1_tRNA + 27 leu1_tRNA + 5 leu2_tRNA + 7 leuU_tRNA + 4 leuW_tRNA + 2 leuZ_tRNA + 16 lys1_tRNA + 8 met1_tRNA + 2090 mg2 + 14 phe1_tRNA + 834 Phosphate + 11 pro1_tRNA + 2 pro2_tRNA + 2 proL_tRNA + 4 proM_tRNA + rib_70_elo2_b3903_1_cplx + 6 ser1_tRNA + ser2_tRNA + 6 ser3_tRNA + 2 serT_tRNA + 14 serV_tRNA + 6 thr1_tRNA + 4 thr2_tRNA + 4 thr3_tRNA + 3 thrU_tRNA + 11 trpT_tRNA + 10 tyr1_tRNA + 10 val1_tRNA + 5 val2_tRNA + 8 val3_tRNA. tl_elo_b3903_1_rib2, no gene assigned.
- 10032 EF-G.GTP + 552 EF-Tu.GTP.ala1-tRNA + 480 EF-Tu.GTP.ala2-tRNA + 576 EF-Tu.GTP.arg1-tRNA + 96 EF-Tu.GTP.argX-tRNA + 288 EF-Tu.GTP.asn1-tRNA + 696 EF-Tu.GTP.asp1-tRNA + 120 EF-Tu.GTP.cysT-tRNA + 336 EF-Tu.GTP.gln1-tRNA + 96 EF-Tu.GTP.gln2-tRNA + 720 EF-Tu.GTP.glu1-tRNA + 408 EF-Tu.GTP.gly1-tRNA + 168 EF-Tu.GTP.glyU-tRNA + 360 EF-Tu.GTP.hisR-tRNA + 528 EF-Tu.GTP.ile1-tRNA + 648 EF-Tu.GTP.leu1-tRNA + 120 EF-Tu.GTP.leu2-tRNA + 168 EF-Tu.GTP.leuU-tRNA + 96 EF-Tu.GTP.leuW-tRNA + 48 EF-Tu.GTP.leuZ-tRNA + 384 EF-Tu.GTP.lys1-tRNA + 192 EF-Tu.GTP.met1-tRNA + 336 EF-Tu.GTP.phe1-tRNA + 264 EF-Tu.GTP.pro1-tRNA + 48 EF-Tu.GTP.pro2-tRNA + 48 EF-Tu.GTP.proL-tRNA + 96 EF-Tu.GTP.proM-tRNA + 144 EF-Tu.GTP.ser1-tRNA + 24 EF-Tu.GTP.ser2-tRNA + 144 EF-Tu.GTP.ser3-tRNA + 48 EF-Tu.GTP.serT-tRNA + 336 EF-Tu.GTP.serV-tRNA + 144 EF-Tu.GTP.thr1-tRNA + 96 EF-Tu.GTP.thr2-tRNA + 96 EF-Tu.GTP.thr3-tRNA + 72 EF-Tu.GTP.thrU-tRNA + 264 EF-Tu.GTP.trpT-tRNA + 240 EF-Tu.GTP.tyr1-tRNA + 240 EF-Tu.GTP.val1-tRNA + 120 EF-Tu.GTP.val2-tRNA + 192 EF-Tu.GTP.val3-tRNA + 50160 mg2 + rib_ini_b3903_24 -> rib_70_elo1_b3903_24_cplx. tl_elo_b3903_24_rib1, no gene assigned.
- 10008 H2O + rib_70_elo1_b3903_24_cplx -> 10008 EF-G.GDP + 10008 EF-Tu.GDP + 552 ala1_tRNA + 480 ala2_tRNA + 576 arg1_tRNA + 96 argX_tRNA + 288 asn1_tRNA + 696 asp1_tRNA + 120 cysT_tRNA + 24 fmet_tRNA + 336 gln1_tRNA + 96 gln2_tRNA + 720 glu1_tRNA + 408 gly1_tRNA + 144 glyU_tRNA + 20016 H+ + 360 hisR_tRNA + 528 ile1_tRNA + 648 leu1_tRNA + 120 leu2_tRNA + 168 leuU_tRNA + 96 leuW_tRNA + 48 leuZ_tRNA + 384 lys1_tRNA + 192 met1_tRNA + 50160 mg2 + 336 phe1_tRNA + 20016 Phosphate + 264 pro1_tRNA + 48 pro2_tRNA + 48 proL_tRNA + 96 proM_tRNA + rib_70_elo2_b3903_24_cplx + 144 ser1_tRNA + 24 ser2_tRNA + 144 ser3_tRNA + 48 serT_tRNA + 336 serV_tRNA + 144 thr1_tRNA + 96 thr2_tRNA + 96 thr3_tRNA + 72 thrU_tRNA + 264 trpT_tRNA + 240 tyr1_tRNA + 240 val1_tRNA + 120 val2_tRNA + 192 val3_tRNA. tl_elo_b3903_24_rib2, no gene assigned.
- 6832 EF-G.GTP + 406 EF-Tu.GTP.ala1-tRNA + 224 EF-Tu.GTP.ala2-tRNA + 364 EF-Tu.GTP.arg1-tRNA + 42 EF-Tu.GTP.argX-tRNA + 420 EF-Tu.GTP.asn1-tRNA + 378 EF-Tu.GTP.asp1-tRNA + 168 EF-Tu.GTP.cysT-tRNA + 280 EF-Tu.GTP.gln1-tRNA + 154 EF-Tu.GTP.gln2-tRNA + 364 EF-Tu.GTP.glu1-tRNA + 350 EF-Tu.GTP.gly1-tRNA + 28 EF-Tu.GTP.glyT-tRNA + 98 EF-Tu.GTP.glyU-tRNA + 154 EF-Tu.GTP.hisR-tRNA + 434 EF-Tu.GTP.ile1-tRNA + 14 EF-Tu.GTP.ile2-tRNA + 364 EF-Tu.GTP.leu1-tRNA + 42 EF-Tu.GTP.leu2-tRNA + 238 EF-Tu.GTP.leuU-tRNA + 42 EF-Tu.GTP.leuW-tRNA + 56 EF-Tu.GTP.leuZ-tRNA + 84 EF-Tu.GTP.lys1-tRNA + 112 EF-Tu.GTP.met1-tRNA + 210 EF-Tu.GTP.phe1-tRNA + 126 EF-Tu.GTP.pro1-tRNA + 70 EF-Tu.GTP.pro2-tRNA + 42 EF-Tu.GTP.proL-tRNA + 42 EF-Tu.GTP.proM-tRNA + 28 EF-Tu.GTP.ser1-tRNA + 42 EF-Tu.GTP.ser2-tRNA + 56 EF-Tu.GTP.ser3-tRNA + 28 EF-Tu.GTP.serT-tRNA + 266 EF-Tu.GTP.serV-tRNA + 224 EF-Tu.GTP.thr1-tRNA + 182 EF-Tu.GTP.thr3-tRNA + 42 EF-Tu.GTP.thrU-tRNA + 126 EF-Tu.GTP.trpT-tRNA + 168 EF-Tu.GTP.tyr1-tRNA + 182 EF-Tu.GTP.val1-tRNA + 126 EF-Tu.GTP.val2-tRNA + 56 EF-Tu.GTP.val3-tRNA + 34160 mg2 + rib_ini_b3904_14 -> rib_70_elo1_b3904_14_cplx. tl_elo_b3904_14_rib1, no gene assigned.
- 6818 H2O + rib_70_elo1_b3904_14_cplx -> 6818 EF-G.GDP + 6818 EF-Tu.GDP + 392 ala1_tRNA + 224 ala2_tRNA + 364 arg1_tRNA + 42 argX_tRNA + 420 asn1_tRNA + 378 asp1_tRNA + 168 cysT_tRNA + 14 fmet_tRNA + 280 gln1_tRNA + 154 gln2_tRNA + 364 glu1_tRNA + 350 gly1_tRNA + 28 glyT_tRNA + 98 glyU_tRNA + 13636 H+ + 154 hisR_tRNA + 434 ile1_tRNA + 14 ile2_tRNA + 364 leu1_tRNA + 42 leu2_tRNA + 238 leuU_tRNA + 42 leuW_tRNA + 56 leuZ_tRNA + 84 lys1_tRNA + 112 met1_tRNA + 34160 mg2 + 210 phe1_tRNA + 13636 Phosphate + 126 pro1_tRNA + 70 pro2_tRNA + 42 proL_tRNA + 42 proM_tRNA + rib_70_elo2_b3904_14_cplx + 28 ser1_tRNA + 42 ser2_tRNA + 56 ser3_tRNA + 28 serT_tRNA + 266 serV_tRNA + 224 thr1_tRNA + 182 thr3_tRNA + 42 thrU_tRNA + 126 trpT_tRNA + 168 tyr1_tRNA + 182 val1_tRNA + 126 val2_tRNA + 56 val3_tRNA. tl_elo_b3904_14_rib2, no gene assigned.
- 488 EF-G.GTP + 29 EF-Tu.GTP.ala1-tRNA + 16 EF-Tu.GTP.ala2-tRNA + 26 EF-Tu.GTP.arg1-tRNA + 3 EF-Tu.GTP.argX-tRNA + 30 EF-Tu.GTP.asn1-tRNA + 27 EF-Tu.GTP.asp1-tRNA + 12 EF-Tu.GTP.cysT-tRNA + 20 EF-Tu.GTP.gln1-tRNA + 11 EF-Tu.GTP.gln2-tRNA + 26 EF-Tu.GTP.glu1-tRNA + 25 EF-Tu.GTP.gly1-tRNA + 2 EF-Tu.GTP.glyT-tRNA + 7 EF-Tu.GTP.glyU-tRNA + 11 EF-Tu.GTP.hisR-tRNA + 31 EF-Tu.GTP.ile1-tRNA + EF-Tu.GTP.ile2-tRNA + 26 EF-Tu.GTP.leu1-tRNA + 3 EF-Tu.GTP.leu2-tRNA + 17 EF-Tu.GTP.leuU-tRNA + 3 EF-Tu.GTP.leuW-tRNA + 4 EF-Tu.GTP.leuZ-tRNA + 6 EF-Tu.GTP.lys1-tRNA + 8 EF-Tu.GTP.met1-tRNA + 15 EF-Tu.GTP.phe1-tRNA + 9 EF-Tu.GTP.pro1-tRNA + 5 EF-Tu.GTP.pro2-tRNA + 3 EF-Tu.GTP.proL-tRNA + 3 EF-Tu.GTP.proM-tRNA + 2 EF-Tu.GTP.ser1-tRNA + 3 EF-Tu.GTP.ser2-tRNA + 4 EF-Tu.GTP.ser3-tRNA + 2 EF-Tu.GTP.serT-tRNA + 19 EF-Tu.GTP.serV-tRNA + 16 EF-Tu.GTP.thr1-tRNA + 13 EF-Tu.GTP.thr3-tRNA + 3 EF-Tu.GTP.thrU-tRNA + 9 EF-Tu.GTP.trpT-tRNA + 12 EF-Tu.GTP.tyr1-tRNA + 13 EF-Tu.GTP.val1-tRNA + 9 EF-Tu.GTP.val2-tRNA + 4 EF-Tu.GTP.val3-tRNA + 2440 mg2 + rib_ini_b3904_1 -> rib_70_elo1_b3904_1_cplx. tl_elo_b3904_1_rib1, no gene assigned.
- 487 H2O + rib_70_elo1_b3904_1_cplx -> 487 EF-G.GDP + 487 EF-Tu.GDP + 28 ala1_tRNA + 16 ala2_tRNA + 26 arg1_tRNA + 3 argX_tRNA + 30 asn1_tRNA + 27 asp1_tRNA + 12 cysT_tRNA + fmet_tRNA + 20 gln1_tRNA + 11 gln2_tRNA + 26 glu1_tRNA + 25 gly1_tRNA + 2 glyT_tRNA + 7 glyU_tRNA + 974 H+ + 11 hisR_tRNA + 31 ile1_tRNA + ile2_tRNA + 26 leu1_tRNA + 3 leu2_tRNA + 17 leuU_tRNA + 3 leuW_tRNA + 4 leuZ_tRNA + 6 lys1_tRNA + 8 met1_tRNA + 2440 mg2 + 15 phe1_tRNA + 974 Phosphate + 9 pro1_tRNA + 5 pro2_tRNA + 3 proL_tRNA + 3 proM_tRNA + rib_70_elo2_b3904_1_cplx + 2 ser1_tRNA + 3 ser2_tRNA + 4 ser3_tRNA + 2 serT_tRNA + 19 serV_tRNA + 16 thr1_tRNA + 13 thr3_tRNA + 3 thrU_tRNA + 9 trpT_tRNA + 12 tyr1_tRNA + 13 val1_tRNA + 9 val2_tRNA + 4 val3_tRNA. tl_elo_b3904_1_rib2, no gene assigned.
- 13664 EF-G.GTP + 812 EF-Tu.GTP.ala1-tRNA + 448 EF-Tu.GTP.ala2-tRNA + 728 EF-Tu.GTP.arg1-tRNA + 84 EF-Tu.GTP.argX-tRNA + 840 EF-Tu.GTP.asn1-tRNA + 756 EF-Tu.GTP.asp1-tRNA + 336 EF-Tu.GTP.cysT-tRNA + 560 EF-Tu.GTP.gln1-tRNA + 308 EF-Tu.GTP.gln2-tRNA + 728 EF-Tu.GTP.glu1-tRNA + 700 EF-Tu.GTP.gly1-tRNA + 56 EF-Tu.GTP.glyT-tRNA + 196 EF-Tu.GTP.glyU-tRNA + 308 EF-Tu.GTP.hisR-tRNA + 868 EF-Tu.GTP.ile1-tRNA + 28 EF-Tu.GTP.ile2-tRNA + 728 EF-Tu.GTP.leu1-tRNA + 84 EF-Tu.GTP.leu2-tRNA + 476 EF-Tu.GTP.leuU-tRNA + 84 EF-Tu.GTP.leuW-tRNA + 112 EF-Tu.GTP.leuZ-tRNA + 168 EF-Tu.GTP.lys1-tRNA + 224 EF-Tu.GTP.met1-tRNA + 420 EF-Tu.GTP.phe1-tRNA + 252 EF-Tu.GTP.pro1-tRNA + 140 EF-Tu.GTP.pro2-tRNA + 84 EF-Tu.GTP.proL-tRNA + 84 EF-Tu.GTP.proM-tRNA + 56 EF-Tu.GTP.ser1-tRNA + 84 EF-Tu.GTP.ser2-tRNA + 112 EF-Tu.GTP.ser3-tRNA + 56 EF-Tu.GTP.serT-tRNA + 532 EF-Tu.GTP.serV-tRNA + 448 EF-Tu.GTP.thr1-tRNA + 364 EF-Tu.GTP.thr3-tRNA + 84 EF-Tu.GTP.thrU-tRNA + 252 EF-Tu.GTP.trpT-tRNA + 336 EF-Tu.GTP.tyr1-tRNA + 364 EF-Tu.GTP.val1-tRNA + 252 EF-Tu.GTP.val2-tRNA + 112 EF-Tu.GTP.val3-tRNA + 68320 mg2 + rib_ini_b3904_28 -> rib_70_elo1_b3904_28_cplx. tl_elo_b3904_28_rib1, no gene assigned.
- 13636 H2O + rib_70_elo1_b3904_28_cplx -> 13636 EF-G.GDP + 13636 EF-Tu.GDP + 784 ala1_tRNA + 448 ala2_tRNA + 728 arg1_tRNA + 84 argX_tRNA + 840 asn1_tRNA + 756 asp1_tRNA + 336 cysT_tRNA + 28 fmet_tRNA + 560 gln1_tRNA + 308 gln2_tRNA + 728 glu1_tRNA + 700 gly1_tRNA + 56 glyT_tRNA + 196 glyU_tRNA + 27272 H+ + 308 hisR_tRNA + 868 ile1_tRNA + 28 ile2_tRNA + 728 leu1_tRNA + 84 leu2_tRNA + 476 leuU_tRNA + 84 leuW_tRNA + 112 leuZ_tRNA + 168 lys1_tRNA + 224 met1_tRNA + 68320 mg2 + 420 phe1_tRNA + 27272 Phosphate + 252 pro1_tRNA + 140 pro2_tRNA + 84 proL_tRNA + 84 proM_tRNA + rib_70_elo2_b3904_28_cplx + 56 ser1_tRNA + 84 ser2_tRNA + 112 ser3_tRNA + 56 serT_tRNA + 532 serV_tRNA + 448 thr1_tRNA + 364 thr3_tRNA + 84 thrU_tRNA + 252 trpT_tRNA + 336 tyr1_tRNA + 364 val1_tRNA + 252 val2_tRNA + 112 val3_tRNA. tl_elo_b3904_28_rib2, no gene assigned.
- 3430 EF-G.GTP + 200 EF-Tu.GTP.ala1-tRNA + 150 EF-Tu.GTP.ala2-tRNA + 90 EF-Tu.GTP.arg1-tRNA + 140 EF-Tu.GTP.asn1-tRNA + 50 EF-Tu.GTP.asp1-tRNA + 50 EF-Tu.GTP.cysT-tRNA + 20 EF-Tu.GTP.gln1-tRNA + 10 EF-Tu.GTP.gln2-tRNA + 70 EF-Tu.GTP.glu1-tRNA + 270 EF-Tu.GTP.gly1-tRNA + 30 EF-Tu.GTP.glyT-tRNA + 90 EF-Tu.GTP.glyU-tRNA + 50 EF-Tu.GTP.hisR-tRNA + 330 EF-Tu.GTP.ile1-tRNA + 10 EF-Tu.GTP.ile2-tRNA + 210 EF-Tu.GTP.leu1-tRNA + 90 EF-Tu.GTP.leu2-tRNA + 70 EF-Tu.GTP.leuU-tRNA + 20 EF-Tu.GTP.leuW-tRNA + 20 EF-Tu.GTP.leuZ-tRNA + 150 EF-Tu.GTP.lys1-tRNA + 180 EF-Tu.GTP.met1-tRNA + 180 EF-Tu.GTP.phe1-tRNA + 60 EF-Tu.GTP.pro1-tRNA + 10 EF-Tu.GTP.pro2-tRNA + 30 EF-Tu.GTP.proM-tRNA + 10 EF-Tu.GTP.ser1-tRNA + 20 EF-Tu.GTP.ser2-tRNA + 70 EF-Tu.GTP.ser3-tRNA + 20 EF-Tu.GTP.serT-tRNA + 100 EF-Tu.GTP.serV-tRNA + 30 EF-Tu.GTP.thr1-tRNA + 10 EF-Tu.GTP.thr2-tRNA + 70 EF-Tu.GTP.thr3-tRNA + 10 EF-Tu.GTP.thrU-tRNA + 120 EF-Tu.GTP.trpT-tRNA + 120 EF-Tu.GTP.tyr1-tRNA + 150 EF-Tu.GTP.val1-tRNA + 80 EF-Tu.GTP.val2-tRNA + 40 EF-Tu.GTP.val3-tRNA + 17150 mg2 + rib_ini_b3907_10 -> rib_70_elo1_b3907_10_cplx. tl_elo_b3907_10_rib1, no gene assigned.
- 3420 H2O + rib_70_elo1_b3907_10_cplx -> 3420 EF-G.GDP + 3420 EF-Tu.GDP + 200 ala1_tRNA + 150 ala2_tRNA + 90 arg1_tRNA + 130 asn1_tRNA + 50 asp1_tRNA + 50 cysT_tRNA + 10 fmet_tRNA + 20 gln1_tRNA + 10 gln2_tRNA + 70 glu1_tRNA + 270 gly1_tRNA + 30 glyT_tRNA + 90 glyU_tRNA + 6840 H+ + 50 hisR_tRNA + 330 ile1_tRNA + 10 ile2_tRNA + 210 leu1_tRNA + 90 leu2_tRNA + 70 leuU_tRNA + 20 leuW_tRNA + 20 leuZ_tRNA + 150 lys1_tRNA + 180 met1_tRNA + 17150 mg2 + 180 phe1_tRNA + 6840 Phosphate + 60 pro1_tRNA + 10 pro2_tRNA + 30 proM_tRNA + rib_70_elo2_b3907_10_cplx + 10 ser1_tRNA + 20 ser2_tRNA + 70 ser3_tRNA + 20 serT_tRNA + 100 serV_tRNA + 30 thr1_tRNA + 10 thr2_tRNA + 70 thr3_tRNA + 10 thrU_tRNA + 120 trpT_tRNA + 120 tyr1_tRNA + 150 val1_tRNA + 80 val2_tRNA + 40 val3_tRNA. tl_elo_b3907_10_rib2, no gene assigned.
- 343 EF-G.GTP + 20 EF-Tu.GTP.ala1-tRNA + 15 EF-Tu.GTP.ala2-tRNA + 9 EF-Tu.GTP.arg1-tRNA + 14 EF-Tu.GTP.asn1-tRNA + 5 EF-Tu.GTP.asp1-tRNA + 5 EF-Tu.GTP.cysT-tRNA + 2 EF-Tu.GTP.gln1-tRNA + EF-Tu.GTP.gln2-tRNA + 7 EF-Tu.GTP.glu1-tRNA + 27 EF-Tu.GTP.gly1-tRNA + 3 EF-Tu.GTP.glyT-tRNA + 9 EF-Tu.GTP.glyU-tRNA + 5 EF-Tu.GTP.hisR-tRNA + 33 EF-Tu.GTP.ile1-tRNA + EF-Tu.GTP.ile2-tRNA + 21 EF-Tu.GTP.leu1-tRNA + 9 EF-Tu.GTP.leu2-tRNA + 7 EF-Tu.GTP.leuU-tRNA + 2 EF-Tu.GTP.leuW-tRNA + 2 EF-Tu.GTP.leuZ-tRNA + 15 EF-Tu.GTP.lys1-tRNA + 18 EF-Tu.GTP.met1-tRNA + 18 EF-Tu.GTP.phe1-tRNA + 6 EF-Tu.GTP.pro1-tRNA + EF-Tu.GTP.pro2-tRNA + 3 EF-Tu.GTP.proM-tRNA + EF-Tu.GTP.ser1-tRNA + 2 EF-Tu.GTP.ser2-tRNA + 7 EF-Tu.GTP.ser3-tRNA + 2 EF-Tu.GTP.serT-tRNA + 10 EF-Tu.GTP.serV-tRNA + 3 EF-Tu.GTP.thr1-tRNA + EF-Tu.GTP.thr2-tRNA + 7 EF-Tu.GTP.thr3-tRNA + EF-Tu.GTP.thrU-tRNA + 12 EF-Tu.GTP.trpT-tRNA + 12 EF-Tu.GTP.tyr1-tRNA + 15 EF-Tu.GTP.val1-tRNA + 8 EF-Tu.GTP.val2-tRNA + 4 EF-Tu.GTP.val3-tRNA + 1715 mg2 + rib_ini_b3907_1 -> rib_70_elo1_b3907_1_cplx. tl_elo_b3907_1_rib1, no gene assigned.
- 342 H2O + rib_70_elo1_b3907_1_cplx -> 342 EF-G.GDP + 342 EF-Tu.GDP + 20 ala1_tRNA + 15 ala2_tRNA + 9 arg1_tRNA + 13 asn1_tRNA + 5 asp1_tRNA + 5 cysT_tRNA + fmet_tRNA + 2 gln1_tRNA + gln2_tRNA + 7 glu1_tRNA + 27 gly1_tRNA + 3 glyT_tRNA + 9 glyU_tRNA + 684 H+ + 5 hisR_tRNA + 33 ile1_tRNA + ile2_tRNA + 21 leu1_tRNA + 9 leu2_tRNA + 7 leuU_tRNA + 2 leuW_tRNA + 2 leuZ_tRNA + 15 lys1_tRNA + 18 met1_tRNA + 1715 mg2 + 18 phe1_tRNA + 684 Phosphate + 6 pro1_tRNA + pro2_tRNA + 3 proM_tRNA + rib_70_elo2_b3907_1_cplx + ser1_tRNA + 2 ser2_tRNA + 7 ser3_tRNA + 2 serT_tRNA + 10 serV_tRNA + 3 thr1_tRNA + thr2_tRNA + 7 thr3_tRNA + thrU_tRNA + 12 trpT_tRNA + 12 tyr1_tRNA + 15 val1_tRNA + 8 val2_tRNA + 4 val3_tRNA. tl_elo_b3907_1_rib2, no gene assigned.
- 6860 EF-G.GTP + 400 EF-Tu.GTP.ala1-tRNA + 300 EF-Tu.GTP.ala2-tRNA + 180 EF-Tu.GTP.arg1-tRNA + 280 EF-Tu.GTP.asn1-tRNA + 100 EF-Tu.GTP.asp1-tRNA + 100 EF-Tu.GTP.cysT-tRNA + 40 EF-Tu.GTP.gln1-tRNA + 20 EF-Tu.GTP.gln2-tRNA + 140 EF-Tu.GTP.glu1-tRNA + 540 EF-Tu.GTP.gly1-tRNA + 60 EF-Tu.GTP.glyT-tRNA + 180 EF-Tu.GTP.glyU-tRNA + 100 EF-Tu.GTP.hisR-tRNA + 660 EF-Tu.GTP.ile1-tRNA + 20 EF-Tu.GTP.ile2-tRNA + 420 EF-Tu.GTP.leu1-tRNA + 180 EF-Tu.GTP.leu2-tRNA + 140 EF-Tu.GTP.leuU-tRNA + 40 EF-Tu.GTP.leuW-tRNA + 40 EF-Tu.GTP.leuZ-tRNA + 300 EF-Tu.GTP.lys1-tRNA + 360 EF-Tu.GTP.met1-tRNA + 360 EF-Tu.GTP.phe1-tRNA + 120 EF-Tu.GTP.pro1-tRNA + 20 EF-Tu.GTP.pro2-tRNA + 60 EF-Tu.GTP.proM-tRNA + 20 EF-Tu.GTP.ser1-tRNA + 40 EF-Tu.GTP.ser2-tRNA + 140 EF-Tu.GTP.ser3-tRNA + 40 EF-Tu.GTP.serT-tRNA + 200 EF-Tu.GTP.serV-tRNA + 60 EF-Tu.GTP.thr1-tRNA + 20 EF-Tu.GTP.thr2-tRNA + 140 EF-Tu.GTP.thr3-tRNA + 20 EF-Tu.GTP.thrU-tRNA + 240 EF-Tu.GTP.trpT-tRNA + 240 EF-Tu.GTP.tyr1-tRNA + 300 EF-Tu.GTP.val1-tRNA + 160 EF-Tu.GTP.val2-tRNA + 80 EF-Tu.GTP.val3-tRNA + 34300 mg2 + rib_ini_b3907_20 -> rib_70_elo1_b3907_20_cplx. tl_elo_b3907_20_rib1, no gene assigned.
- 6840 H2O + rib_70_elo1_b3907_20_cplx -> 6840 EF-G.GDP + 6840 EF-Tu.GDP + 400 ala1_tRNA + 300 ala2_tRNA + 180 arg1_tRNA + 260 asn1_tRNA + 100 asp1_tRNA + 100 cysT_tRNA + 20 fmet_tRNA + 40 gln1_tRNA + 20 gln2_tRNA + 140 glu1_tRNA + 540 gly1_tRNA + 60 glyT_tRNA + 180 glyU_tRNA + 13680 H+ + 100 hisR_tRNA + 660 ile1_tRNA + 20 ile2_tRNA + 420 leu1_tRNA + 180 leu2_tRNA + 140 leuU_tRNA + 40 leuW_tRNA + 40 leuZ_tRNA + 300 lys1_tRNA + 360 met1_tRNA + 34300 mg2 + 360 phe1_tRNA + 13680 Phosphate + 120 pro1_tRNA + 20 pro2_tRNA + 60 proM_tRNA + rib_70_elo2_b3907_20_cplx + 20 ser1_tRNA + 40 ser2_tRNA + 140 ser3_tRNA + 40 serT_tRNA + 200 serV_tRNA + 60 thr1_tRNA + 20 thr2_tRNA + 140 thr3_tRNA + 20 thrU_tRNA + 240 trpT_tRNA + 240 tyr1_tRNA + 300 val1_tRNA + 160 val2_tRNA + 80 val3_tRNA. tl_elo_b3907_20_rib2, no gene assigned.
- 2460 EF-G.GTP + 276 EF-Tu.GTP.ala1-tRNA + 36 EF-Tu.GTP.ala2-tRNA + 72 EF-Tu.GTP.arg1-tRNA + 144 EF-Tu.GTP.asn1-tRNA + 144 EF-Tu.GTP.asp1-tRNA + 72 EF-Tu.GTP.gln1-tRNA + 156 EF-Tu.GTP.glu1-tRNA + 156 EF-Tu.GTP.gly1-tRNA + 96 EF-Tu.GTP.hisR-tRNA + 72 EF-Tu.GTP.ile1-tRNA + 240 EF-Tu.GTP.leu1-tRNA + 204 EF-Tu.GTP.lys1-tRNA + 36 EF-Tu.GTP.met1-tRNA + 132 EF-Tu.GTP.phe1-tRNA + 72 EF-Tu.GTP.pro1-tRNA + 36 EF-Tu.GTP.proM-tRNA + 60 EF-Tu.GTP.ser1-tRNA + 36 EF-Tu.GTP.ser2-tRNA + 36 EF-Tu.GTP.serV-tRNA + 96 EF-Tu.GTP.thr1-tRNA + 12 EF-Tu.GTP.thr2-tRNA + 72 EF-Tu.GTP.trpT-tRNA + 84 EF-Tu.GTP.tyr1-tRNA + 84 EF-Tu.GTP.val1-tRNA + 36 EF-Tu.GTP.val3-tRNA + 12300 mg2 + rib_ini_b3908_12 -> rib_70_elo1_b3908_12_cplx. tl_elo_b3908_12_rib1, no gene assigned.
- 2448 H2O + rib_70_elo1_b3908_12_cplx -> 2448 EF-G.GDP + 2448 EF-Tu.GDP + 276 ala1_tRNA + 36 ala2_tRNA + 72 arg1_tRNA + 144 asn1_tRNA + 144 asp1_tRNA + 12 fmet_tRNA + 72 gln1_tRNA + 156 glu1_tRNA + 156 gly1_tRNA + 4896 H+ + 96 hisR_tRNA + 72 ile1_tRNA + 240 leu1_tRNA + 192 lys1_tRNA + 36 met1_tRNA + 12300 mg2 + 132 phe1_tRNA + 4896 Phosphate + 72 pro1_tRNA + 36 proM_tRNA + rib_70_elo2_b3908_12_cplx + 60 ser1_tRNA + 36 ser2_tRNA + 36 serV_tRNA + 96 thr1_tRNA + 12 thr2_tRNA + 72 trpT_tRNA + 84 tyr1_tRNA + 84 val1_tRNA + 36 val3_tRNA. tl_elo_b3908_12_rib2, no gene assigned.
- 205 EF-G.GTP + 23 EF-Tu.GTP.ala1-tRNA + 3 EF-Tu.GTP.ala2-tRNA + 6 EF-Tu.GTP.arg1-tRNA + 12 EF-Tu.GTP.asn1-tRNA + 12 EF-Tu.GTP.asp1-tRNA + 6 EF-Tu.GTP.gln1-tRNA + 13 EF-Tu.GTP.glu1-tRNA + 13 EF-Tu.GTP.gly1-tRNA + 8 EF-Tu.GTP.hisR-tRNA + 6 EF-Tu.GTP.ile1-tRNA + 20 EF-Tu.GTP.leu1-tRNA + 17 EF-Tu.GTP.lys1-tRNA + 3 EF-Tu.GTP.met1-tRNA + 11 EF-Tu.GTP.phe1-tRNA + 6 EF-Tu.GTP.pro1-tRNA + 3 EF-Tu.GTP.proM-tRNA + 5 EF-Tu.GTP.ser1-tRNA + 3 EF-Tu.GTP.ser2-tRNA + 3 EF-Tu.GTP.serV-tRNA + 8 EF-Tu.GTP.thr1-tRNA + EF-Tu.GTP.thr2-tRNA + 6 EF-Tu.GTP.trpT-tRNA + 7 EF-Tu.GTP.tyr1-tRNA + 7 EF-Tu.GTP.val1-tRNA + 3 EF-Tu.GTP.val3-tRNA + 1025 mg2 + rib_ini_b3908_1 -> rib_70_elo1_b3908_1_cplx. tl_elo_b3908_1_rib1, no gene assigned.
- 204 H2O + rib_70_elo1_b3908_1_cplx -> 204 EF-G.GDP + 204 EF-Tu.GDP + 23 ala1_tRNA + 3 ala2_tRNA + 6 arg1_tRNA + 12 asn1_tRNA + 12 asp1_tRNA + fmet_tRNA + 6 gln1_tRNA + 13 glu1_tRNA + 13 gly1_tRNA + 408 H+ + 8 hisR_tRNA + 6 ile1_tRNA + 20 leu1_tRNA + 16 lys1_tRNA + 3 met1_tRNA + 1025 mg2 + 11 phe1_tRNA + 408 Phosphate + 6 pro1_tRNA + 3 proM_tRNA + rib_70_elo2_b3908_1_cplx + 5 ser1_tRNA + 3 ser2_tRNA + 3 serV_tRNA + 8 thr1_tRNA + thr2_tRNA + 6 trpT_tRNA + 7 tyr1_tRNA + 7 val1_tRNA + 3 val3_tRNA. tl_elo_b3908_1_rib2, no gene assigned.
- 1230 EF-G.GTP + 138 EF-Tu.GTP.ala1-tRNA + 18 EF-Tu.GTP.ala2-tRNA + 36 EF-Tu.GTP.arg1-tRNA + 72 EF-Tu.GTP.asn1-tRNA + 72 EF-Tu.GTP.asp1-tRNA + 36 EF-Tu.GTP.gln1-tRNA + 78 EF-Tu.GTP.glu1-tRNA + 78 EF-Tu.GTP.gly1-tRNA + 48 EF-Tu.GTP.hisR-tRNA + 36 EF-Tu.GTP.ile1-tRNA + 120 EF-Tu.GTP.leu1-tRNA + 102 EF-Tu.GTP.lys1-tRNA + 18 EF-Tu.GTP.met1-tRNA + 66 EF-Tu.GTP.phe1-tRNA + 36 EF-Tu.GTP.pro1-tRNA + 18 EF-Tu.GTP.proM-tRNA + 30 EF-Tu.GTP.ser1-tRNA + 18 EF-Tu.GTP.ser2-tRNA + 18 EF-Tu.GTP.serV-tRNA + 48 EF-Tu.GTP.thr1-tRNA + 6 EF-Tu.GTP.thr2-tRNA + 36 EF-Tu.GTP.trpT-tRNA + 42 EF-Tu.GTP.tyr1-tRNA + 42 EF-Tu.GTP.val1-tRNA + 18 EF-Tu.GTP.val3-tRNA + 6150 mg2 + rib_ini_b3908_6 -> rib_70_elo1_b3908_6_cplx. tl_elo_b3908_6_rib1, no gene assigned.
- 1224 H2O + rib_70_elo1_b3908_6_cplx -> 1224 EF-G.GDP + 1224 EF-Tu.GDP + 138 ala1_tRNA + 18 ala2_tRNA + 36 arg1_tRNA + 72 asn1_tRNA + 72 asp1_tRNA + 6 fmet_tRNA + 36 gln1_tRNA + 78 glu1_tRNA + 78 gly1_tRNA + 2448 H+ + 48 hisR_tRNA + 36 ile1_tRNA + 120 leu1_tRNA + 96 lys1_tRNA + 18 met1_tRNA + 6150 mg2 + 66 phe1_tRNA + 2448 Phosphate + 36 pro1_tRNA + 18 proM_tRNA + rib_70_elo2_b3908_6_cplx + 30 ser1_tRNA + 18 ser2_tRNA + 18 serV_tRNA + 48 thr1_tRNA + 6 thr2_tRNA + 36 trpT_tRNA + 42 tyr1_tRNA + 42 val1_tRNA + 18 val3_tRNA. tl_elo_b3908_6_rib2, no gene assigned.
- 6194 EF-G.GTP + 589 EF-Tu.GTP.ala1-tRNA + 247 EF-Tu.GTP.ala2-tRNA + 95 EF-Tu.GTP.arg1-tRNA + 19 EF-Tu.GTP.argU-tRNA + 76 EF-Tu.GTP.asn1-tRNA + 95 EF-Tu.GTP.asp1-tRNA + 38 EF-Tu.GTP.cysT-tRNA + 76 EF-Tu.GTP.gln1-tRNA + 19 EF-Tu.GTP.gln2-tRNA + 209 EF-Tu.GTP.glu1-tRNA + 342 EF-Tu.GTP.gly1-tRNA + 114 EF-Tu.GTP.glyT-tRNA + 228 EF-Tu.GTP.glyU-tRNA + 57 EF-Tu.GTP.hisR-tRNA + 570 EF-Tu.GTP.ile1-tRNA + 38 EF-Tu.GTP.ile2-tRNA + 304 EF-Tu.GTP.leu1-tRNA + 152 EF-Tu.GTP.leu2-tRNA + 133 EF-Tu.GTP.leuU-tRNA + 19 EF-Tu.GTP.leuW-tRNA + 57 EF-Tu.GTP.leuZ-tRNA + 266 EF-Tu.GTP.lys1-tRNA + 228 EF-Tu.GTP.met1-tRNA + 361 EF-Tu.GTP.phe1-tRNA + 190 EF-Tu.GTP.pro1-tRNA + 57 EF-Tu.GTP.pro2-tRNA + 19 EF-Tu.GTP.proL-tRNA + 38 EF-Tu.GTP.proM-tRNA + 95 EF-Tu.GTP.ser1-tRNA + 19 EF-Tu.GTP.ser2-tRNA + 133 EF-Tu.GTP.ser3-tRNA + 76 EF-Tu.GTP.serT-tRNA + 57 EF-Tu.GTP.serV-tRNA + 133 EF-Tu.GTP.thr1-tRNA + 133 EF-Tu.GTP.thr2-tRNA + 171 EF-Tu.GTP.thr3-tRNA + 38 EF-Tu.GTP.thrU-tRNA + 57 EF-Tu.GTP.trpT-tRNA + 57 EF-Tu.GTP.tyr1-tRNA + 418 EF-Tu.GTP.val1-tRNA + 95 EF-Tu.GTP.val2-tRNA + 76 EF-Tu.GTP.val3-tRNA + 30970 mg2 + rib_ini_b3909_19 -> rib_70_elo1_b3909_19_cplx. tl_elo_b3909_19_rib1, no gene assigned.
- 6175 H2O + rib_70_elo1_b3909_19_cplx -> 6175 EF-G.GDP + 6175 EF-Tu.GDP + 589 ala1_tRNA + 247 ala2_tRNA + 95 arg1_tRNA + 19 argU_tRNA + 76 asn1_tRNA + 95 asp1_tRNA + 38 cysT_tRNA + 19 fmet_tRNA + 76 gln1_tRNA + 19 gln2_tRNA + 209 glu1_tRNA + 342 gly1_tRNA + 114 glyT_tRNA + 228 glyU_tRNA + 12350 H+ + 57 hisR_tRNA + 570 ile1_tRNA + 38 ile2_tRNA + 304 leu1_tRNA + 152 leu2_tRNA + 133 leuU_tRNA + 19 leuW_tRNA + 57 leuZ_tRNA + 247 lys1_tRNA + 228 met1_tRNA + 30970 mg2 + 361 phe1_tRNA + 12350 Phosphate + 190 pro1_tRNA + 57 pro2_tRNA + 19 proL_tRNA + 38 proM_tRNA + rib_70_elo2_b3909_19_cplx + 95 ser1_tRNA + 19 ser2_tRNA + 133 ser3_tRNA + 76 serT_tRNA + 57 serV_tRNA + 133 thr1_tRNA + 133 thr2_tRNA + 171 thr3_tRNA + 38 thrU_tRNA + 57 trpT_tRNA + 57 tyr1_tRNA + 418 val1_tRNA + 95 val2_tRNA + 76 val3_tRNA. tl_elo_b3909_19_rib2, no gene assigned.
- 326 EF-G.GTP + 31 EF-Tu.GTP.ala1-tRNA + 13 EF-Tu.GTP.ala2-tRNA + 5 EF-Tu.GTP.arg1-tRNA + EF-Tu.GTP.argU-tRNA + 4 EF-Tu.GTP.asn1-tRNA + 5 EF-Tu.GTP.asp1-tRNA + 2 EF-Tu.GTP.cysT-tRNA + 4 EF-Tu.GTP.gln1-tRNA + EF-Tu.GTP.gln2-tRNA + 11 EF-Tu.GTP.glu1-tRNA + 18 EF-Tu.GTP.gly1-tRNA + 6 EF-Tu.GTP.glyT-tRNA + 12 EF-Tu.GTP.glyU-tRNA + 3 EF-Tu.GTP.hisR-tRNA + 30 EF-Tu.GTP.ile1-tRNA + 2 EF-Tu.GTP.ile2-tRNA + 16 EF-Tu.GTP.leu1-tRNA + 8 EF-Tu.GTP.leu2-tRNA + 7 EF-Tu.GTP.leuU-tRNA + EF-Tu.GTP.leuW-tRNA + 3 EF-Tu.GTP.leuZ-tRNA + 14 EF-Tu.GTP.lys1-tRNA + 12 EF-Tu.GTP.met1-tRNA + 19 EF-Tu.GTP.phe1-tRNA + 10 EF-Tu.GTP.pro1-tRNA + 3 EF-Tu.GTP.pro2-tRNA + EF-Tu.GTP.proL-tRNA + 2 EF-Tu.GTP.proM-tRNA + 5 EF-Tu.GTP.ser1-tRNA + EF-Tu.GTP.ser2-tRNA + 7 EF-Tu.GTP.ser3-tRNA + 4 EF-Tu.GTP.serT-tRNA + 3 EF-Tu.GTP.serV-tRNA + 7 EF-Tu.GTP.thr1-tRNA + 7 EF-Tu.GTP.thr2-tRNA + 9 EF-Tu.GTP.thr3-tRNA + 2 EF-Tu.GTP.thrU-tRNA + 3 EF-Tu.GTP.trpT-tRNA + 3 EF-Tu.GTP.tyr1-tRNA + 22 EF-Tu.GTP.val1-tRNA + 5 EF-Tu.GTP.val2-tRNA + 4 EF-Tu.GTP.val3-tRNA + 1630 mg2 + rib_ini_b3909_1 -> rib_70_elo1_b3909_1_cplx. tl_elo_b3909_1_rib1, no gene assigned.
- 325 H2O + rib_70_elo1_b3909_1_cplx -> 325 EF-G.GDP + 325 EF-Tu.GDP + 31 ala1_tRNA + 13 ala2_tRNA + 5 arg1_tRNA + argU_tRNA + 4 asn1_tRNA + 5 asp1_tRNA + 2 cysT_tRNA + fmet_tRNA + 4 gln1_tRNA + gln2_tRNA + 11 glu1_tRNA + 18 gly1_tRNA + 6 glyT_tRNA + 12 glyU_tRNA + 650 H+ + 3 hisR_tRNA + 30 ile1_tRNA + 2 ile2_tRNA + 16 leu1_tRNA + 8 leu2_tRNA + 7 leuU_tRNA + leuW_tRNA + 3 leuZ_tRNA + 13 lys1_tRNA + 12 met1_tRNA + 1630 mg2 + 19 phe1_tRNA + 650 Phosphate + 10 pro1_tRNA + 3 pro2_tRNA + proL_tRNA + 2 proM_tRNA + rib_70_elo2_b3909_1_cplx + 5 ser1_tRNA + ser2_tRNA + 7 ser3_tRNA + 4 serT_tRNA + 3 serV_tRNA + 7 thr1_tRNA + 7 thr2_tRNA + 9 thr3_tRNA + 2 thrU_tRNA + 3 trpT_tRNA + 3 tyr1_tRNA + 22 val1_tRNA + 5 val2_tRNA + 4 val3_tRNA. tl_elo_b3909_1_rib2, no gene assigned.